AGORA2 Salmonella enterica subsp enterica serovar Montevideo str CT 02035278: Nucleotide interconversion
Organism: Salmonella enterica subsp enterica serovar Montevideo str CT 02035278
74 reactions and 44 genes.

reaction | equation | compartment | EC | gene rule | PMID
23PDE2: 2,3-Cyclic UMP 3-nucleotidohydrolase | 2,3-cyclic UMP(1-) + H2O -> 3-UMP(2-) + H+ | cytosol | 3.1.4.16 | SEEM5278_RS43245 or SEEM5278_RS47330 | -
23PDE4: 2,3-Cyclic CMP 3-nucleotidohydrolase | 2,3-Cyclic CMP + H2O -> 3-cmp + H+ | cytosol | 3.1.4.16 | SEEM5278_RS47330 or SEEM5278_RS43245 | -
23PDE7: 2,3-Cyclic AMP 3-nucleotidohydrolase | 2,3-Cyclic AMP + H2O -> 3-AMP(2-) + H+ | cytosol | 3.1.4.16 | SEEM5278_RS43245 or SEEM5278_RS47330 | -
23PDE9: 2,3-Cyclic GMP 3-nucleotidohydrolase | 2,3-Cyclic GMP + H2O -> 3-GMP + H+ | cytosol | 3.1.4.16 | SEEM5278_RS43245 or SEEM5278_RS47330 | -
ADK1: Adenylate Kinase | AMP + ATP <-> 2 ADP | cytosol | 2.7.4.3 | 984240.3.4458_17.peg | -
ADK2: adenylate kinase (Inorganic triphosphate) | AMP + triphosphate(5-) <-> ADP + Diphosphate | cytosol | 2.7.4.3 | SEEM5278_RS45120 | -
ADK3: Adentylate Kinase (GTP) | AMP + GTP <-> ADP + GDP | cytosol | 2.7.4.10, 2.7.4.4 | 984240.3.4458_17.peg | -
ADNCYC: Adenylate Cyclase | ATP -> 3,5-cyclic AMP(1-) + Diphosphate | cytosol | 4.6.1.1 | SEEM5278_RS36440 or SEEM5278_RS36440 | -
ADPRDP: ADPribose Diphosphatase | ADPribose + H2O -> AMP + 2 H+ + alpha-D-Ribose 5-phosphate | cytosol | 3.6.1.13 | SEEM5278_RS37095 | -
AMPN: AMP nucleosidase | AMP + H2O -> Adenine + alpha-D-Ribose 5-phosphate | cytosol | 3.2.2.4 | SEEM5278_RS44205 | -
PUNP1: Purine-Nucleoside Phosphorylase (Adenosine) | Adenosine + phosphate <-> Adenine + alpha-D-Ribose 1-phosphate | cytosol | 2.4.2.1 | SEEM5278_RS29370 or SEEM5278_RS45220 | -
PUNP7: Purine-Nucleoside Phosphorylase (Xanthosine) | phosphate + xanthosine <-> alpha-D-Ribose 1-phosphate + Xanthine | cytosol | 2.4.2.-, 2.4.2.1 | SEEM5278_RS29370 or SEEM5278_RS45220 | -
AP4AH: Ap4A hydrolase | P(1),P(4)-bis(5-adenosyl) tetraphosphate(4-) + H2O -> 2 ADP + 2 H+ | cytosol | 3.6.1.41 | SEEM5278_RS28980 | -
BPNT: 3, 5-Bisphosphate Nucleotidase | H2O + adenosine 3,5-bismonophosphate(4-) -> AMP + phosphate | cytosol | 3.1.3.7, 3.1.3.97 | SEEM5278_RS43240 | -
CYTDK1: ATPcytidine 5-Phosphotransferase | ATP + Cytidine -> ADP + CMP + H+ | cytosol | 2.7.1.213, 2.7.1.48 | SEEM5278_RS35170 | -
CYTDK2: cytidine kinase (GTP) | Cytidine + GTP -> CMP + GDP + H+ | cytosol | 2.7.1.213, 2.7.1.48 | SEEM5278_RS35170 | -
CYTK1: Cytidylate Kinase (CMP) | ATP + CMP <-> ADP + CDP | cytosol | 2.7.4.14, 2.7.4.25 | SEEM5278_RS36310 | -
ADK5: adenylate kinase (CTP) | AMP + CTP <-> ADP + CDP | cytosol | - | 984240.3.4458_17.peg | -
NDPK3: Nucleoside-Diphosphate Kinase (ATP:CDP) | ATP + CDP <-> ADP + CTP | cytosol | 2.7.4.6 | SEEM5278_RS33315 | -
DCTPD2: dCTP deaminase | CTP + H2O + H+ -> Ammonium + UTP | cytosol | 3.5.4.13 | SEEM5278_RS35175 | -
CTPS1: CTP Synthase (NH3) | ATP + Ammonium + UTP -> ADP + CTP + 2 H+ + phosphate | cytosol | 6.3.4.2 | SEEM5278_RS34355 | -
RNTR3: ribonucleoside-triphosphate reductase (CTP) | CTP + Reduced thioredoxin -> dCTP + H2O + Oxidized thioredoxin | cytosol | 1.17.4.2 | SEEM5278_RS43030 | -
ADK8: adenylate kinase (dCTP) | AMP + dCTP <-> ADP + dCDP | cytosol | - | 984240.3.4458_17.peg | -
CYTK2: Cytidylate Kinase (dCMP) | ATP + dCMP <-> ADP + dCDP | cytosol | 2.7.4.13, 2.7.4.14, 2.7.4.25 | SEEM5278_RS36310 | -
NDPK7: Nucleoside-Diphosphate Kinase (ATP:dCDP) | ATP + dCDP <-> ADP + dCTP | cytosol | 2.7.4.6 | SEEM5278_RS33315 | -
DCTPD: dCTP deaminase | dCTP + H2O + H+ -> dUTP + Ammonium | cytosol | 3.5.4.13 | SEEM5278_RS35175 | -
ADK11: adenylate kinase (dUTP) | AMP + dUTP <-> ADP + dUDP | cytosol | - | 984240.3.4458_17.peg | -
NDPK6: Nucleoside-Diphosphate Kinase (ATP:dUDP) | ATP + dUDP <-> ADP + dUTP | cytosol | 2.7.4.6 | SEEM5278_RS33315 | -
CYTDK4: UTPcytidine 5-phosphotransferase | Cytidine + UTP -> CMP + H+ + UDP | cytosol | 2.7.1.48 | SEEM5278_RS35170 | -
NDPK2: Nucleoside-Diphosphate Kinase (ATP:UDP) | ATP + UDP <-> ADP + UTP | cytosol | 2.7.4.6 | 984240.3.1750_16.peg | -
RNTR4: ribonucleoside-triphosphate reductase (UTP) | Reduced thioredoxin + UTP -> dUTP + H2O + Oxidized thioredoxin | cytosol | 1.17.4.2 | SEEM5278_RS43030 | -
UTPATPT: Uridine triphosphate:AMP phosphotransferase | AMP + UTP <-> ADP + UDP | cytosol | 2.7.4.10 | 984240.3.4458_17.peg | -
RNDR3: Ribonucleoside-Diphosphate Reductase (CDP) | CDP + Reduced thioredoxin -> dCDP + H2O + Oxidized thioredoxin | cytosol | 1.17.4.1 | SEEM5278_RS33675 or (SEEM5278_RS40570 and SEEM5278_RS40565 and SEEM5278_RS40575) or SEEM5278_RS33670 | -
DGK1: Deoxyguanylate Kinase (dGMP:ATP) | ATP + dGMP <-> ADP + dGDP | cytosol | 2.7.4.12, 2.7.4.13, 2.7.4.8 | SEEM5278_RS37740 | -
ADK9: adenylate kinase (dGTP) | AMP + dGTP <-> ADP + dGDP | cytosol | - | 984240.3.4458_17.peg | -
NDPK5: Nucleoside-Diphosphate Kinase (ATP:dGDP) | ATP + dGDP <-> ADP + dGTP | cytosol | 2.7.4.6 | SEEM5278_RS33315 | -
DURIK1: Deoxyuridine Kinase (ATP:Deoxyuridine) | ATP + Deoxyuridine -> ADP + dUMP + H+ | cytosol | 2.7.1.145, 2.7.1.21 | SEEM5278_RS33015 | -
TMDS: Thymidylate Synthase | dUMP + 5,10-Methylenetetrahydrofolate -> 7,8-Dihydrofolate + dTMP | cytosol | 2.1.1.45 | 984240.3.1932_20.peg | -
DTMPK: DTMP Kinase | ATP + dTMP -> ADP + dTDP | cytosol | 2.7.4.12, 2.7.4.13, 2.7.4.9 | SEEM5278_RS27460 | -
ADK10: adenylate kinase (dTTP) | AMP + dTTP <-> ADP + dTDP | cytosol | - | 984240.3.4458_17.peg | -
NDPK4: Nucleoside-Diphosphate Kinase (ATP:dTDP) | ATP + dTDP <-> ADP + dTTP | cytosol | 2.7.4.6 | SEEM5278_RS33315 | -
DURIPP: Deoxyuridine Phosphorylase | Deoxyuridine + phosphate <-> 2-Deoxy-D-ribose 1-phosphate + uracil | cytosol | 2.4.2.1, 2.4.2.2, 2.4.2.3, 2.4.2.4 | SEEM5278_RS29370 | -
GTPDPDP: guanosine-5-triphosphate,3-diphosphate diphosphatase | Guanosine 3-diphosphate 5-triphosphate + H2O -> H+ + phosphate + Guanosine 3,5-bis(diphosphate) | cytosol | 3.6.1.40 | SEEM5278_RS31320 | -
PPGPPDP: guanosine-3,5-bis(diphosphate) 3-diphosphatase | H2O + Guanosine 3,5-bis(diphosphate) -> GDP + Diphosphate | cytosol | 3.1.7.2 | SEEM5278_RS34340 or SEEM5278_RS37750 | -
INSH: Inosine hydrolase | H2O + Inosine -> Hypoxanthine + D-ribose | cytosol | 3.2.2.8 | SEEM5278_RS29725 | -
NDPK1: Nucleoside-Diphosphate Kinase (ATP:GDP) | ATP + GDP <-> ADP + GTP | cytosol | 2.7.4.6 | SEEM5278_RS33315 | -
NTD6: 5-Nucleotidase (dAMP) | dAMP(2-) + H2O -> 2-deoxyadenosine + phosphate | cytosol | 3.1.3.5, 3.1.3.89 | SEEM5278_RS41920 or SEEM5278_RS47505 or SEEM5278_RS47510 or SEEM5278_RS29640 | -
NTD7: 5-Nucleotidase (AMP) | AMP + H2O -> Adenosine + phosphate | cytosol | 3.1.3.5 | SEEM5278_RS29640 or SEEM5278_RS41920 or SEEM5278_RS47505 or SEEM5278_RS47510 | -
NTD8: 5-Nucleotidase (dGMP) | dGMP + H2O -> Deoxyguanosine + phosphate | cytosol | 3.1.3.5, 3.1.3.89 | SEEM5278_RS29640 or SEEM5278_RS47505 or SEEM5278_RS41920 or SEEM5278_RS47510 | -
RNDR1: Ribonucleoside-Diphosphate Reductase (ADP) | ADP + Reduced thioredoxin -> dADP + H2O + Oxidized thioredoxin | cytosol | 1.17.4.1 | SEEM5278_RS33675 or (SEEM5278_RS40575 and SEEM5278_RS40565 and SEEM5278_RS40570) or SEEM5278_RS33670 | -
ADK7: adenylate kinase (dATP) | AMP + dATP <-> ADP + dADP | cytosol | - | 984240.3.4458_17.peg | -
GK2: guanylate kinase (GMPdATP) | dATP + GMP <-> dADP + GDP | cytosol | 2.7.4.8 | SEEM5278_RS37740 | -
NDPK8: Nucleoside-Diphosphate Kinase (ATP:dADP) | ATP + dADP <-> ADP + dATP | cytosol | 2.7.4.6 | SEEM5278_RS33315 | -
r0345: ATP:AMP Phosphotransferase Ec:2.7.4.11 | ATP + dAMP(2-) <-> ADP + dADP | cytosol | 2.7.4.11 | SEEM5278_RS45120 | -
RNDR2: Ribonucleoside-Diphosphate Reductase (GDP) | GDP + Reduced thioredoxin -> dGDP + H2O + Oxidized thioredoxin | cytosol | 1.17.4.1 | SEEM5278_RS33675 or (SEEM5278_RS40570 and SEEM5278_RS40565 and SEEM5278_RS40575) or SEEM5278_RS33670 | -
RNDR4: Ribonucleoside-Diphosphate Reductase (UDP) | Reduced thioredoxin + UDP -> dUDP + H2O + Oxidized thioredoxin | cytosol | 1.17.4.1 | SEEM5278_RS33675 or (SEEM5278_RS40575 and SEEM5278_RS40565 and SEEM5278_RS40570) or SEEM5278_RS33670 | -
RNTR1: ribonucleoside-triphosphate reductase (ATP) | ATP + Reduced thioredoxin -> dATP + H2O + Oxidized thioredoxin | cytosol | 1.17.4.2 | SEEM5278_RS43030 | -
RNTR2: ribonucleoside-triphosphate reductase (GTP) | GTP + Reduced thioredoxin -> dGTP + H2O + Oxidized thioredoxin | cytosol | 1.17.4.2 | SEEM5278_RS43030 | -
SADT: Sulfate Adenylyltransferase | ATP + H+ + sulfate -> 5-adenylyl sulfate(2-) + Diphosphate | cytosol | 2.7.7.4 | 984240.3.2013_10.peg or 984240.3.2014_9.peg | -
ADSK: Adenylyl-Sulfate Kinase | 5-adenylyl sulfate(2-) + ATP -> ADP + H+ + Phosphoadenosine phosphosulfate | cytosol | 2.7.1.25 | 984240.3.2015.peg | -
TMDK1: Thymidine Kinase (ATP:Thymidine) | ATP + Thymidine -> ADP + dTMP + H+ | cytosol | 2.7.1.145, 2.7.1.21 | SEEM5278_RS33015 | -
URIDK1: uridylate kinase (UMP) | ATP + UMP -> ADP + UDP | cytosol | 2.7.4.22 | - | -
ADSS: Adenylosuccinate Synthase | L-aspartate + GTP + IMP -> N6-(1,2-Dicarboxyethyl)-AMP + GDP + 2 H+ + phosphate | cytosol | 6.3.4.4 | 984240.3.4087.peg or 984240.3.4088.peg | -
CYTDK3: ITPcytidine 5-phosphotransferase | Cytidine + ITP(3-) -> CMP + H+ + IDP(3-) | cytosol | 2.7.4.14 | SEEM5278_RS36310 | -
NDPK9: Nucleoside-Diphosphate Kinase (ATP:IDP) | ATP + IDP(3-) <-> ADP + ITP(3-) | cytosol | 2.7.4.6 | SEEM5278_RS33315 | -
GK1: Guanylate Kinase (GMP:ATP) | ATP + GMP <-> ADP + GDP | cytosol | 2.7.4.8 | SEEM5278_RS37740 | -
GMPR: GMP Reductase | GMP + 2 H+ + NADPH -> IMP + NADP+ + Ammonium | cytosol | 1.7.1.7 | 984240.3.3062.peg | -
IMPD: IMP Dehydrogenase | H2O + IMP + NAD+ -> H+ + NADH + Xanthosine 5-phosphate | cytosol | 1.1.1.205 | 984240.3.1770_19.peg | -
GMPS2: GMP Synthase | ATP + L-glutamine + H2O + Xanthosine 5-phosphate -> AMP + L-glutamate + GMP + 2 H+ + Diphosphate | cytosol | 6.3.5.2 | 984240.3.1769_17.peg | -
NTD9: 5-Nucleotidase (GMP) | GMP + H2O -> Guanosine + phosphate | cytosol | 3.1.3.5 | SEEM5278_RS41920 or SEEM5278_RS47505 or SEEM5278_RS47510 or SEEM5278_RS29640 | -
GNNUC: Guanosine ribohydrolase | Guanosine + H2O -> Guanine + D-ribose | cytosol | 3.2.2.1 | SEEM5278_RS29725 | -
GSNK: guanosine kinase | ATP + Guanosine -> ADP + GMP + H+ | cytosol | 2.7.1.73 | SEEM5278_RS45135 | -
NTD10: 5-Nucleotidase (XMP) | H2O + Xanthosine 5-phosphate -> phosphate + xanthosine | cytosol | 3.1.3.5 | SEEM5278_RS41920 or SEEM5278_RS47505 or SEEM5278_RS47510 or SEEM5278_RS29640 | -
XTSNH: Xanthosine hydrolase | H2O + xanthosine -> D-ribose + Xanthine | cytosol | 3.2.2.8 | SEEM5278_RS29725 | -

Genes: SEEM5278_RS43245, SEEM5278_RS47330, 984240.3.4458_17.peg, SEEM5278_RS45120, SEEM5278_RS36440, SEEM5278_RS37095, 984240.3.2015.peg, 984240.3.4087.peg, 984240.3.4088.peg, SEEM5278_RS44205, SEEM5278_RS28980, SEEM5278_RS43240, SEEM5278_RS34355, SEEM5278_RS35170, SEEM5278_RS36310, SEEM5278_RS35175, SEEM5278_RS37740, SEEM5278_RS27460, SEEM5278_RS33015, SEEM5278_RS29370, 984240.3.3062.peg, 984240.3.1769_17.peg, SEEM5278_RS29725, SEEM5278_RS45135, SEEM5278_RS31320, 984240.3.1770_19.peg, SEEM5278_RS33315, 984240.3.1750_16.peg, SEEM5278_RS41920, SEEM5278_RS47505, SEEM5278_RS47510, SEEM5278_RS29640, SEEM5278_RS34340, SEEM5278_RS37750, SEEM5278_RS45220, SEEM5278_RS33675, SEEM5278_RS40575, SEEM5278_RS40565, SEEM5278_RS40570, SEEM5278_RS33670, SEEM5278_RS43030, 984240.3.2013_10.peg, 984240.3.2014_9.peg, 984240.3.1932_20.peg